Carbon metabolism - Streptomyces anulatus
KEGG pathway sanl01200
Organism: Streptomyces anulatus (Prokaryotes > Bacteria > Actinomycetota > Streptomyces)
Genes are placed on KEGG's reference pathway by orthology. The organism may not use every step.
Only part of this genome's gene assignments is listed here.
Class: Pathway map

Pentose phosphate pathway (Pentose phosphate cycle) (module M00004, complete in this genome)
Step 1: beta-D-Glucose 6-phosphate => D-Glucono-1,5-lactone 6-phosphate. beta-D-Glucose 6-phosphate + NADP+ <=> D-Glucono-1,5-lactone 6-phosphate + NADPH + H+ (R02736, EC 1.1.1.363, 1.1.1.49). Catalysed by glucose-6-phosphate 1-dehydrogenase: zwf (KZO11_07125). Alternatively: beta-D-Glucose 6-phosphate + NAD+ <=> D-Glucono-1,5-lactone 6-phosphate + NADH + H+ (R10907, EC 1.1.1.363). Catalysed by glucose-6-phosphate 1-dehydrogenase: zwf.
Step 2: D-Glucono-1,5-lactone 6-phosphate => 6-Phospho-D-gluconate. D-Glucono-1,5-lactone 6-phosphate + H2O <=> 6-Phospho-D-gluconate (R02035, EC 3.1.1.31). Catalysed by 6-phosphogluconolactonase: pgl (KZO11_07135); 6-phosphogluconolactonase: KZO11_30795.
Step 3: 6-Phospho-D-gluconate => D-Ribulose 5-phosphate. 6-Phospho-D-gluconate + NADP+ <=> D-Ribulose 5-phosphate + CO2 + NADPH + H+ (R01528, EC 1.1.1.44). Catalysed by 6-phosphogluconate dehydrogenase: gnd (KZO11_18125), gndA (KZO11_34665). Alternatively: 6-Phospho-D-gluconate + NAD+ <=> D-Ribulose 5-phosphate + CO2 + NADH + H+ (R10221, EC 1.1.1.343). Catalysed by 6-phosphogluconate dehydrogenase: gnd, gndA.
Step 4: D-Ribulose 5-phosphate <=> D-Xylulose 5-phosphate (R01529, EC 5.1.3.1). Catalysed by ribulose-phosphate 3-epimerase: rpe (KZO11_04700).
Step 5: From the product of step 3: D-Ribulose 5-phosphate <=> D-Ribose 5-phosphate. D-Ribose 5-phosphate <=> D-Ribulose 5-phosphate (R01056, EC 5.3.1.6). Catalysed by ribose 5-phosphate isomerase B: KZO11_11020.
Step 6: D-Ribose 5-phosphate + D-Xylulose 5-phosphate <=> Sedoheptulose 7-phosphate + D-Glyceraldehyde 3-phosphate. Sedoheptulose 7-phosphate + D-Glyceraldehyde 3-phosphate <=> D-Ribose 5-phosphate + D-Xylulose 5-phosphate (R01641, EC 2.2.1.1). Catalysed by transketolase: tkt (KZO11_07115), tkt (KZO11_11060), KZO11_33095, KZO11_35630, KZO11_35635.
Step 7: Sedoheptulose 7-phosphate + D-Glyceraldehyde 3-phosphate <=> D-Erythrose 4-phosphate + D-Fructose 6-phosphate (R08575, EC 2.2.1.2). Catalysed by transaldolase: tal (KZO11_07120).
Step 8: D-Erythrose 4-phosphate + D-Xylulose 5-phosphate <=> D-Fructose 6-phosphate + D-Glyceraldehyde 3-phosphate. D-Fructose 6-phosphate + D-Glyceraldehyde 3-phosphate <=> D-Erythrose 4-phosphate + D-Xylulose 5-phosphate (R01067, EC 2.2.1.1). Catalysed by transketolase: tkt, KZO11_33095, KZO11_35630, KZO11_35635.
Step 9: D-Fructose 6-phosphate <=> alpha-D-Glucose 6-phosphate. alpha-D-Glucose 6-phosphate <=> D-Fructose 6-phosphate (R13199, EC 5.3.1.9). Catalysed by glucose-6-phosphate isomerase: pgi (KZO11_07165); glucose/mannose-6-phosphate isomerase: KZO11_29700.
Step 10: alpha-D-Glucose 6-phosphate <=> beta-D-Glucose 6-phosphate (R02739, EC 5.3.1.9). Catalysed by glucose-6-phosphate isomerase: pgi; glucose/mannose-6-phosphate isomerase: KZO11_29700.

Glycolysis (Embden-Meyerhof pathway), glucose => pyruvate (module M00001, complete in this genome)
Step 1: alpha-D-Glucose => alpha-D-Glucose 6-phosphate. ATP + alpha-D-Glucose <=> ADP + alpha-D-Glucose 6-phosphate (R01786, EC 2.7.1.2). Catalysed by glucokinase: KZO11_02230, KZO11_02835, KZO11_08195, KZO11_15660, KZO11_31005. Alternatively: Polyphosphate + alpha-D-Glucose <=> Polyphosphate + alpha-D-Glucose 6-phosphate (R02189, EC 2.7.1.63). Catalysed by polyphosphate glucokinase: KZO11_24395.
Step 2: alpha-D-Glucose 6-phosphate <=> D-Fructose 6-phosphate. Reaction R13199 (pgi, KZO11_29700), as in step 9 of module M00004.
Step 3: D-Fructose 6-phosphate => D-Fructose 1,6-bisphosphate. ATP + D-Fructose 6-phosphate <=> ADP + D-Fructose 1,6-bisphosphate (R00756, EC 2.7.1.11). Catalysed by ATP-dependent phosphofructokinase / diphosphate-dependent phosphofructokinase: KZO11_03555, KZO11_26470.
Step 4: D-Fructose 1,6-bisphosphate <=> Glycerone phosphate + D-Glyceraldehyde 3-phosphate (R01068, EC 4.1.2.13). Catalysed by fructose-bisphosphate aldolase, class II: fbaA (KZO11_19230), KZO11_37170.
Step 5: Glycerone phosphate <=> D-Glyceraldehyde 3-phosphate. D-Glyceraldehyde 3-phosphate <=> Glycerone phosphate (R01015, EC 5.3.1.1). Catalysed by triosephosphate isomerase (TIM): tpiA (KZO11_07180).
Step 6: D-Glyceraldehyde 3-phosphate <=> 3-Phospho-D-glyceroyl phosphate. D-Glyceraldehyde 3-phosphate + Orthophosphate + NAD+ <=> 3-Phospho-D-glyceroyl phosphate + NADH + H+ (R01061, EC 1.2.1.12). Catalysed by glyceraldehyde 3-phosphate dehydrogenase (phosphorylating): gap (KZO11_07190), KZO11_33015.
Step 7: 3-Phospho-D-glyceroyl phosphate <=> 3-Phospho-D-glycerate. ATP + 3-Phospho-D-glycerate <=> ADP + 3-Phospho-D-glyceroyl phosphate (R01512, EC 2.7.2.3). Catalysed by phosphoglycerate kinase: KZO11_07185.
Step 8: 3-Phospho-D-glycerate <=> 2-Phospho-D-glycerate. 2-Phospho-D-glycerate <=> 3-Phospho-D-glycerate (R01518, EC 5.4.2.11). Catalysed by 2,3-bisphosphoglycerate-dependent phosphoglycerate mutase: KZO11_15925; 2,3-bisphosphoglycerate-dependent phosphoglycerate mutase: KZO11_12520.
Step 9: 2-Phospho-D-glycerate <=> Phosphoenolpyruvate. 2-Phospho-D-glycerate <=> Phosphoenolpyruvate + H2O (R00658, EC 4.2.1.11). Catalysed by enolase 1/2/3: eno (KZO11_01110), eno (KZO11_13715).
Step 10: Phosphoenolpyruvate => Pyruvate. ATP + Pyruvate <=> ADP + Phosphoenolpyruvate (R00200, EC 2.7.1.40). Catalysed by pyruvate kinase: pyk (KZO11_07475), pyk (KZO11_26455).

Citrate cycle (TCA cycle, Krebs cycle) (module M00009, complete in this genome)
Step 1: Acetyl-CoA + Oxaloacetate <=> Citrate. Citrate + CoA <=> Acetyl-CoA + H2O + Oxaloacetate (R00351, EC 2.3.3.1). Catalysed by citrate synthase: KZO11_11495, KZO11_21435, KZO11_28645, KZO11_28650.
Step 2: Citrate => Isocitrate. Citrate <=> cis-Aconitate + H2O (R01325, EC 4.2.1.3). Catalysed by aconitate hydratase A / 2-methylisocitrate dehydratase: acnA (KZO11_29790). Then: Isocitrate <=> cis-Aconitate + H2O (R01900, EC 4.2.1.3). Catalysed by aconitate hydratase A / 2-methylisocitrate dehydratase: acnA. Alternatively: Citrate <=> Isocitrate (R01324, EC 4.2.1.3). Catalysed by aconitate hydratase A / 2-methylisocitrate dehydratase: acnA.
Step 3: Isocitrate => 2-Oxoglutarate. Isocitrate + NADP+ <=> Oxalosuccinate + NADPH + H+ (R01899, EC 1.1.1.42). Catalysed by isocitrate dehydrogenase: KZO11_31300. Then: Oxalosuccinate <=> 2-Oxoglutarate + CO2 (R00268, EC 1.1.1.42). Catalysed by isocitrate dehydrogenase: KZO11_31300. Alternatively: Isocitrate + NADP+ <=> 2-Oxoglutarate + CO2 + NADPH + H+ (R00267, EC 1.1.1.42). Catalysed by isocitrate dehydrogenase: KZO11_31300.
Step 4: 2-Oxoglutarate + Enzyme N6-(lipoyl)lysine => [Dihydrolipoyllysine-residue succinyltransferase] S-succinyldihydrolipoyllysine. 2-Oxoglutarate + Thiamin diphosphate <=> 3-Carboxy-1-hydroxypropyl-ThPP + CO2 (R00621, EC 1.2.4.2). Catalysed by multifunctional 2-oxoglutarate metabolism enzyme: KZO11_25830. Then: 3-Carboxy-1-hydroxypropyl-ThPP + Enzyme N6-(lipoyl)lysine <=> [Dihydrolipoyllysine-residue succinyltransferase] S-succinyldihydrolipoyllysine + Thiamin diphosphate (R03316, EC 1.2.4.2). Catalysed by multifunctional 2-oxoglutarate metabolism enzyme: KZO11_25830. Alternatively: 2-Oxoglutarate + Enzyme N6-(lipoyl)lysine <=> [Dihydrolipoyllysine-residue succinyltransferase] S-succinyldihydrolipoyllysine + CO2 (R01700, EC 1.2.4.2). Catalysed by multifunctional 2-oxoglutarate metabolism enzyme: KZO11_25830.
Step 5: [Dihydrolipoyllysine-residue succinyltransferase] S-succinyldihydrolipoyllysine => Succinyl-CoA + Enzyme N6-(dihydrolipoyl)lysine. Succinyl-CoA + Enzyme N6-(dihydrolipoyl)lysine <=> CoA + [Dihydrolipoyllysine-residue succinyltransferase] S-succinyldihydrolipoyllysine (R02570, EC 2.3.1.61). Catalysed by multifunctional 2-oxoglutarate metabolism enzyme: KZO11_25830.
Step 6: Enzyme N6-(dihydrolipoyl)lysine => Enzyme N6-(lipoyl)lysine. Enzyme N6-(dihydrolipoyl)lysine + NAD+ <=> Enzyme N6-(lipoyl)lysine + NADH + H+ (R07618, EC 1.8.1.4). Catalysed by dihydrolipoyl dehydrogenase: lpdA (KZO11_08435).
- Alternative to steps 4-5: 2-Oxoglutarate <=> Succinyl-CoA. 2 Reduced ferredoxin + Succinyl-CoA + CO2 + 2 H+ <=> 2 Oxidized ferredoxin + 2-Oxoglutarate + CoA (R01197, EC 1.2.7.11, 1.2.7.3). Catalysed by 2-oxoglutarate/2-oxoacid ferredoxin oxidoreductase subunit alpha: KZO11_22295; 2-oxoglutarate/2-oxoacid ferredoxin oxidoreductase subunit beta: KZO11_22290.
Step 7: Succinyl-CoA <=> Succinate. ATP + Succinate + CoA <=> ADP + Orthophosphate + Succinyl-CoA (R00405, EC 6.2.1.5). Catalysed by succinyl-CoA synthetase alpha subunit: sucD (KZO11_23235); succinyl-CoA synthetase beta subunit: sucC (KZO11_23230).
Step 8: Succinate <=> Fumarate. Quinone + Succinate <=> Hydroquinone + Fumarate (R02164, EC 1.3.5.1). Catalysed by succinate dehydrogenase flavoprotein subunit: sdhA (KZO11_23385), KZO11_34990; succinate dehydrogenase iron-sulfur subunit: KZO11_23380, KZO11_34995; succinate dehydrogenase cytochrome b subunit: sdhC (KZO11_23395), KZO11_34985; succinate dehydrogenase membrane anchor subunit: KZO11_23390.
Step 9: Fumarate <=> (S)-Malate. (S)-Malate <=> Fumarate + H2O (R01082, EC 4.2.1.2). Catalysed by fumarate hydratase, class I: KZO11_24345; fumarate hydratase, class II: KZO11_24295.
Step 10: (S)-Malate <=> Oxaloacetate. (S)-Malate + NAD+ <=> Oxaloacetate + NADH + H+ (R00342, EC 1.1.1.37). Catalysed by malate dehydrogenase: KZO11_23290.

Glycine cleavage system (module M00621, complete in this genome)
Step 1: Glycine + Lipoylprotein <=> [Protein]-S8-aminomethyldihydrolipoyllysine + CO2 (R03425, EC 1.4.4.2). Catalysed by glycine cleavage system P protein (glycine dehydrogenase): gcvP (KZO11_04295).
Step 2: [Protein]-S8-aminomethyldihydrolipoyllysine + Tetrahydrofolate <=> Dihydrolipoylprotein + 5,10-Methylenetetrahydrofolate + Ammonia (R04125, EC 2.1.2.10). Catalysed by glycine cleavage system T protein (aminomethyltransferase): gcvT (KZO11_26770).
Step 3: Dihydrolipoylprotein => Lipoylprotein. Dihydrolipoylprotein + NAD+ <=> Lipoylprotein + NADH + H+ (R03815, EC 1.8.1.4). Catalysed by dihydrolipoyl dehydrogenase: lpdA.
Step 4: From the substrate of step 2: Glycine + Tetrahydrofolate => Ammonia + 5,10-Methylenetetrahydrofolate. Glycine + Tetrahydrofolate + NAD+ <=> 5,10-Methylenetetrahydrofolate + Ammonia + CO2 + NADH + H+ (R01221, EC 1.4.1.27). Catalysed by glycine cleavage system P protein (glycine dehydrogenase): gcvP; dihydrolipoyl dehydrogenase: lpdA; glycine cleavage system T protein (aminomethyltransferase): gcvT; glycine cleavage system H protein: gcvH (KZO11_26765).

Serine biosynthesis, glycerate-3P => serine (module M00020, complete in this genome)
Step 1: 3-Phospho-D-glycerate => 3-Phosphonooxypyruvate. 3-Phospho-D-glycerate + NAD+ <=> 3-Phosphonooxypyruvate + NADH + H+ (R01513, EC 1.1.1.95). Catalysed by D-3-phosphoglycerate dehydrogenase / 2-oxoglutarate reductase: serA (KZO11_27020), KZO11_37440.
Step 2: 3-Phosphonooxypyruvate => O-Phospho-L-serine. O-Phospho-L-serine + 2-Oxoglutarate <=> 3-Phosphonooxypyruvate + L-Glutamate (R04173, EC 2.6.1.52). Catalysed by phosphoserine aminotransferase: serC (KZO11_21210).
Step 3: O-Phospho-L-serine => L-Serine. O-Phospho-L-serine + H2O <=> L-Serine + Orthophosphate (R00582, EC 3.1.3.3). Catalysed by phosphoserine phosphatase: serB (KZO11_06565).

Phosphate acetyltransferase-acetate kinase pathway, acetyl-CoA => acetate (module M00579, complete in this genome)
Step 1: Acetyl-CoA <=> Acetyl phosphate. Acetyl-CoA + Orthophosphate <=> CoA + Acetyl phosphate (R00230, EC 2.3.1.8). Catalysed by phosphate acetyltransferase: pta (KZO11_26465).
Step 2: Acetyl phosphate <=> Acetate. ATP + Acetate <=> ADP + Acetyl phosphate (R00315, EC 2.7.2.1). Catalysed by acetate kinase: KZO11_26460.

Reductive pentose phosphate cycle (Calvin cycle) (module M00165, partly present)
Step 1: CO2 + D-Ribulose 1,5-bisphosphate => 3-Phospho-D-glycerate. Reaction R00024.
Step 2: 3-Phospho-D-glycerate <=> 3-Phospho-D-glyceroyl phosphate. Reaction R01512 (KZO11_07185), as in step 7 of module M00001.
Step 3: 3-Phospho-D-glyceroyl phosphate <=> D-Glyceraldehyde 3-phosphate. Reaction R01061 (gap, KZO11_33015), as in step 6 of module M00001.
Step 4: D-Glyceraldehyde 3-phosphate <=> Glycerone phosphate. Reaction R01015 (tpiA), as in step 5 of module M00001.
Step 5: D-Glyceraldehyde 3-phosphate + Glycerone phosphate <=> D-Fructose 1,6-bisphosphate. Reaction R01068 (fbaA, KZO11_37170), as in step 4 of module M00001.
Step 6: D-Fructose 1,6-bisphosphate => D-Fructose 6-phosphate. D-Fructose 1,6-bisphosphate + H2O <=> D-Fructose 6-phosphate + Orthophosphate (R00762, EC 3.1.3.11). Catalysed by fructose-1,6-bisphosphatase II: glpX (KZO11_24360).
Step 7: D-Fructose 6-phosphate + D-Glyceraldehyde 3-phosphate <=> D-Erythrose 4-phosphate + D-Xylulose 5-phosphate. Reaction R01067 (tkt, KZO11_33095, KZO11_35630, KZO11_35635), as in step 8 of module M00004.
Step 8: D-Erythrose 4-phosphate + Glycerone phosphate => Sedoheptulose 1,7-bisphosphate. Sedoheptulose 1,7-bisphosphate <=> Glycerone phosphate + D-Erythrose 4-phosphate (R01829, EC 4.1.2.13). Catalysed by fructose-bisphosphate aldolase, class II: fbaA, KZO11_37170.
Step 9: From the product of step 7: D-Erythrose 4-phosphate + D-Fructose 6-phosphate <=> Sedoheptulose 7-phosphate + D-Glyceraldehyde 3-phosphate. Reaction R08575 (tal), as in step 7 of module M00004.
Step 10: From the product of step 8: Sedoheptulose 1,7-bisphosphate => Sedoheptulose 7-phosphate. Reaction R01845.
Step 11: Sedoheptulose 7-phosphate + D-Glyceraldehyde 3-phosphate <=> D-Ribose 5-phosphate + D-Xylulose 5-phosphate. Reaction R01641 (tkt, KZO11_33095, KZO11_35630, KZO11_35635), as in step 6 of module M00004.
Step 12: D-Ribose 5-phosphate <=> D-Ribulose 5-phosphate. Reaction R01056 (KZO11_11020), as in step 5 of module M00004.
Step 13: From the product of step 11: D-Xylulose 5-phosphate <=> D-Ribulose 5-phosphate. Reaction R01529 (rpe), as in step 4 of module M00004.
Step 14: D-Ribulose 5-phosphate => D-Ribulose 1,5-bisphosphate. Reaction R01523.

Reductive citrate cycle (Arnon-Buchanan cycle) (module M00173, partly present)
Step 1: Acetyl-CoA <=> Pyruvate. 2 Reduced ferredoxin + Acetyl-CoA + CO2 + 2 H+ <=> 2 Oxidized ferredoxin + Pyruvate + CoA (R01196, EC 1.2.7.11). Catalysed by 2-oxoglutarate/2-oxoacid ferredoxin oxidoreductase subunit alpha: KZO11_22295; 2-oxoglutarate/2-oxoacid ferredoxin oxidoreductase subunit beta: KZO11_22290.
Step 2: Pyruvate => Phosphoenolpyruvate. ATP + Pyruvate + Orthophosphate <=> AMP + Phosphoenolpyruvate + Diphosphate (R00206, EC 2.7.9.1). Catalysed by pyruvate, orthophosphate dikinase: ppdK (KZO11_10275).
Step 3: Phosphoenolpyruvate => Oxaloacetate. Orthophosphate + Oxaloacetate <=> H2O + Phosphoenolpyruvate + CO2 (R00345, EC 4.1.1.31). Catalysed by phosphoenolpyruvate carboxylase: ppc (KZO11_13965).
Step 4: Oxaloacetate <=> (S)-Malate. Reaction R00342 (KZO11_23290), as in step 10 of module M00009.
Step 5: (S)-Malate <=> Fumarate. Reaction R01082 (KZO11_24345, KZO11_24295), as in step 9 of module M00009.
Step 6: Fumarate <=> Succinate. Reaction R02164 (sdhA, KZO11_34990, KZO11_23380, KZO11_34995, sdhC, KZO11_34985, KZO11_23390), as in step 8 of module M00009.
Step 7: Succinate <=> Succinyl-CoA. Reaction R00405 (sucD, sucC), as in step 7 of module M00009.
Step 8: Succinyl-CoA <=> 2-Oxoglutarate. Reaction R01197 (KZO11_22295, KZO11_22290), as in the alternative to steps 4-5 of module M00009.
Step 9: 2-Oxoglutarate <=> Isocitrate. Reaction R00267 (KZO11_31300), as in step 3 of module M00009.
Step 10: Isocitrate => cis-Aconitate. Reaction R01900 (acnA), as in step 2 of module M00009.
Step 11: cis-Aconitate => Citrate. Reaction R01325 (acnA), as in step 2 of module M00009.
Step 12: Citrate => (3S)-Citryl-CoA. Reaction R01322.
Step 13: (3S)-Citryl-CoA => Oxaloacetate + Acetyl-CoA. Reaction R00354.

Semi-phosphorylative Entner-Doudoroff pathway, gluconate => glycerate-3P (module M00308, partly present)
Step 1: D-Gluconic acid => 2-Dehydro-3-deoxy-D-gluconate. Reaction R01538.
Step 2: 2-Dehydro-3-deoxy-D-gluconate => 2-Dehydro-3-deoxy-6-phospho-D-gluconate. ATP + 2-Dehydro-3-deoxy-D-gluconate <=> ADP + 2-Dehydro-3-deoxy-6-phospho-D-gluconate (R01541, EC 2.7.1.45). Catalysed by 2-dehydro-3-deoxygluconokinase: KZO11_24055.
Step 3: 2-Dehydro-3-deoxy-6-phospho-D-gluconate <=> D-Glyceraldehyde 3-phosphate + Pyruvate (R05605, EC 4.1.2.14). Catalysed by 2-dehydro-3-deoxyphosphogluconate aldolase / (4S)-4-hydroxy-2-oxoglutarate aldolase: eda (KZO11_09045).
Step 4: D-Glyceraldehyde 3-phosphate <=> 3-Phospho-D-glyceroyl phosphate. Reaction R01061 (gap, KZO11_33015), as in step 6 of module M00001.
Step 5: 3-Phospho-D-glyceroyl phosphate <=> 3-Phospho-D-glycerate. Reaction R01512 (KZO11_07185), as in step 7 of module M00001.

Propanoyl-CoA metabolism, propanoyl-CoA => succinyl-CoA (module M00741, partly present)
Step 1: Propanoyl-CoA => (S)-Methylmalonyl-CoA. ATP + Propanoyl-CoA + HCO3- <=> ADP + Orthophosphate + (S)-Methylmalonyl-CoA (R01859, EC 6.4.1.3). Catalysed by acetyl-CoA/propionyl-CoA/long-chain acyl-CoA carboxylase, biotin carboxylase, biotin carboxyl carrier protein: KZO11_23740; propionyl-CoA/long-chain acyl-CoA carboxylase carboxyl transferase subunit: KZO11_23760.
Step 2: (S)-Methylmalonyl-CoA => (R)-Methylmalonyl-CoA. (R)-Methylmalonyl-CoA <=> (S)-Methylmalonyl-CoA (R02765, EC 5.1.99.1). Catalysed by methylmalonyl-CoA/ethylmalonyl-CoA epimerase: mce (KZO11_26330).
Step 3: (R)-Methylmalonyl-CoA <=> Succinyl-CoA (R00833, EC 5.4.99.2). Catalysed by methylmalonyl-CoA mutase: KZO11_00990, scpA (KZO11_00995).

Further reactions
- Acetyl-CoA => Malonyl-CoA. ATP + Acetyl-CoA + HCO3- <=> ADP + Orthophosphate + Malonyl-CoA (R00742, EC 6.4.1.2). Catalysed by acetyl-CoA/propionyl-CoA/long-chain acyl-CoA carboxylase, biotin carboxylase, biotin carboxyl carrier protein: KZO11_23740.
- 3-Hydroxypropionyl-CoA => Propenoyl-CoA. 3-Hydroxypropionyl-CoA <=> Propenoyl-CoA + H2O (R03045, EC 4.2.1.17). Catalysed by 3-hydroxyacyl-CoA dehydrogenase / enoyl-CoA hydratase / 3-hydroxybutyryl-CoA epimerase: KZO11_32720.
- Crotonoyl-CoA <=> (S)-3-Hydroxybutanoyl-CoA. (S)-3-Hydroxybutanoyl-CoA <=> Crotonoyl-CoA + H2O (R03026, EC 4.2.1.17). Catalysed by 3-hydroxyacyl-CoA dehydrogenase / enoyl-CoA hydratase / 3-hydroxybutyryl-CoA epimerase: KZO11_32720.
- (S)-3-Hydroxybutanoyl-CoA <=> Acetoacetyl-CoA. (S)-3-Hydroxybutanoyl-CoA + NAD+ <=> Acetoacetyl-CoA + NADH + H+ (R01975, EC 1.1.1.35). Catalysed by 3-hydroxyacyl-CoA dehydrogenase / enoyl-CoA hydratase / 3-hydroxybutyryl-CoA epimerase: KZO11_32720.
- Acetoacetyl-CoA <=> Acetyl-CoA. 2 Acetyl-CoA <=> CoA + Acetoacetyl-CoA (R00238, EC 2.3.1.16, 2.3.1.9). Catalysed by acetyl-CoA C-acetyltransferase: KZO11_00585, KZO11_07605, KZO11_09295, KZO11_13655, KZO11_14855, KZO11_26335, KZO11_30435, KZO11_32715.
- (2S)-Ethylmalonyl-CoA <=> (2R)-Ethylmalonyl-CoA (R09979, EC 5.1.99.1). Catalysed by methylmalonyl-CoA/ethylmalonyl-CoA epimerase: mce.
- (2R)-Ethylmalonyl-CoA <=> (2S)-Methylsuccinyl-CoA (R09292, EC 5.4.99.63). Catalysed by ethylmalonyl-CoA mutase: KZO11_31640.
- Hydrogen peroxide => Oxygen. 2 Hydrogen peroxide <=> Oxygen + 2 H2O (R00009, EC 1.11.1.6). Catalysed by catalase: KZO11_25355, KZO11_27220, KZO11_30750.
- Glycine => L-Serine. 5,10-Methylenetetrahydrofolate + Glycine + H2O <=> Tetrahydrofolate + L-Serine (R00945, EC 2.1.2.1). Catalysed by glycine hydroxymethyltransferase: KZO11_26165, KZO11_26760.
- (S)-Malate <=> Pyruvate. (S)-Malate + NAD+ <=> Pyruvate + CO2 + NADH + H+ (R00214, EC 1.1.1.38). Catalysed by malate dehydrogenase (oxaloacetate-decarboxylating): KZO11_12930, KZO11_25780.
- Acetate => Acetyl-CoA. ATP + Acetate + CoA <=> AMP + Diphosphate + Acetyl-CoA (R00235, EC 6.2.1.1). Catalysed by acetyl-CoA synthetase: acs (KZO11_20330), KZO11_30695.
- 10-Formyltetrahydrofolate => 5,10-Methenyltetrahydrofolate. 5,10-Methenyltetrahydrofolate + H2O <=> 10-Formyltetrahydrofolate + H+ (R01655, EC 3.5.4.9). Catalysed by methylenetetrahydrofolate dehydrogenase (NADP+) / methenyltetrahydrofolate cyclohydrolase: KZO11_23275.
- 5,10-Methenyltetrahydrofolate => 5,10-Methylenetetrahydrofolate. 5,10-Methylenetetrahydrofolate + NADP+ <=> 5,10-Methenyltetrahydrofolate + NADPH (R01220, EC 1.5.1.5). Catalysed by methylenetetrahydrofolate dehydrogenase (NADP+) / methenyltetrahydrofolate cyclohydrolase: KZO11_23275.
- 5,10-Methylenetetrahydrofolate => 5-Methyltetrahydrofolate. 5-Methyltetrahydrofolate + NAD+ <=> 5,10-Methylenetetrahydrofolate + NADH + H+ (R07168, EC 1.5.1.54). Catalysed by methylenetetrahydrofolate reductase (NADH): metF (KZO11_08080).
- Propanoyl-CoA => Propenoyl-CoA. Propanoyl-CoA + Oxygen <=> Propenoyl-CoA + Hydrogen peroxide (R12356, EC 1.3.3.6). Catalysed by acyl-CoA oxidase: KZO11_01635, KZO11_33840.
- 3-Oxopropanoate => Acetyl-CoA. 3-Oxopropanoate + CoA + NAD+ <=> Acetyl-CoA + CO2 + NADH + H+ (R00705, EC 1.2.1.18, 1.2.1.27). Catalysed by malonate-semialdehyde dehydrogenase (acetylating) / methylmalonate-semialdehyde dehydrogenase: mmsA (KZO11_11430).
- 3-Oxopropanoate => Acetyl-CoA. 3-Oxopropanoate + CoA + NADP+ <=> Acetyl-CoA + CO2 + NADPH + H+ (R00706, EC 1.2.1.18). Catalysed by malonate-semialdehyde dehydrogenase (acetylating) / methylmalonate-semialdehyde dehydrogenase: mmsA.
- D-Ribose 5-phosphate <=> 5-Phospho-alpha-D-ribose 1-diphosphate. ATP + D-Ribose 5-phosphate <=> AMP + 5-Phospho-alpha-D-ribose 1-diphosphate (R01049, EC 2.7.6.1). Catalysed by ribose-phosphate pyrophosphokinase: KZO11_13945.
- L-Glutamate => L-threo-3-Methylaspartate. L-threo-3-Methylaspartate <=> L-Glutamate (R00262, EC 5.4.99.1). Catalysed by methylaspartate mutase sigma subunit: KZO11_19460; methylaspartate mutase epsilon subunit: KZO11_19465.
- (Z)-But-2-ene-1,2,3-tricarboxylate <=> (2S,3R)-3-Hydroxybutane-1,2,3-tricarboxylate. (2S,3R)-3-Hydroxybutane-1,2,3-tricarboxylate <=> (Z)-But-2-ene-1,2,3-tricarboxylate + H2O (R04425, EC 4.2.1.99). Catalysed by aconitate hydratase A / 2-methylisocitrate dehydratase: acnA.
- (S)-Malate <=> Acetyl-CoA + Glyoxylate. (S)-Malate + CoA <=> Acetyl-CoA + H2O + Glyoxylate (R00472, EC 2.3.3.9). Catalysed by malate synthase: aceB (KZO11_30880).
- Pyruvate => Acetyl-CoA. Pyruvate + CoA + NAD+ <=> Acetyl-CoA + CO2 + NADH + H+ (R00209, EC 1.2.1.104). Catalysed by pyruvate dehydrogenase E1 component: aceE (KZO11_08450), aceE (KZO11_09480); dihydrolipoyl dehydrogenase: lpdA; pyruvate dehydrogenase E2 component (dihydrolipoyllysine-residue acetyltransferase): sucB (KZO11_08440).
- Butanoyl-CoA => Crotonoyl-CoA. Butanoyl-CoA + FAD <=> FADH2 + Crotonoyl-CoA (R01175, EC 1.3.3.6). Catalysed by acyl-CoA oxidase: KZO11_01635, KZO11_33840.
- Crotonoyl-CoA => Butanoyl-CoA. Butanoyl-CoA + NADP+ <=> Crotonoyl-CoA + NADPH + H+ (R09738, EC 1.3.1.86). Catalysed by crotonyl-CoA reductase: ccrA (KZO11_31645).
- (S)-3-Hydroxybutanoyl-CoA <=> Acetoacetyl-CoA. (S)-3-Hydroxybutanoyl-CoA + NADP+ <=> Acetoacetyl-CoA + NADPH + H+ (R01976, EC 1.1.1.157). Catalysed by 3-hydroxybutyryl-CoA dehydrogenase: KZO11_05345, KZO11_26265, KZO11_30415, KZO11_31660.
- 2-Oxoglutarate => Succinyl-CoA. 2-Oxoglutarate + CoA + NAD+ <=> Succinyl-CoA + CO2 + NADH + H+ (R08549, EC 1.2.1.105). Catalysed by dihydrolipoyl dehydrogenase: lpdA; multifunctional 2-oxoglutarate metabolism enzyme: KZO11_25830.
- alpha-D-Glucose 6-phosphate <=> beta-D-Fructose 6-phosphate (R02740, EC 5.3.1.9). Catalysed by glucose-6-phosphate isomerase: pgi; glucose/mannose-6-phosphate isomerase: KZO11_29700.
- L-Serine => Ammonia + Pyruvate. L-Serine <=> Pyruvate + Ammonia (R00220, EC 4.3.1.17, 4.3.1.19). Catalysed by L-serine dehydratase: KZO11_26755; threonine dehydratase: ilvA (KZO11_23915).
- D-Gluconic acid => 6-Phospho-D-gluconate. ATP + D-Gluconic acid <=> ADP + 6-Phospho-D-gluconate (R01737, EC 2.7.1.12). Catalysed by gluconokinase: KZO11_05835.
- Formaldehyde => Formate. S-(Hydroxymethyl)glutathione + NAD+ <=> S-Formylglutathione + NADH + H+ (R06983, EC 1.1.1.284). Catalysed by S-(hydroxymethyl)glutathione dehydrogenase / alcohol dehydrogenase: KZO11_06000, KZO11_09085, KZO11_09855.

Modules complete in this genome
- Serine biosynthesis, glycerate-3P => serine (M00020)
- Citrate cycle, first carbon oxidation, oxaloacetate => 2-oxoglutarate (M00010)
- Citrate cycle, second carbon oxidation, 2-oxoglutarate => oxaloacetate (M00011)
- Glycolysis, core module involving three-carbon compounds (M00002)
- Pentose phosphate pathway (Pentose phosphate cycle) (M00004)
- PRPP biosynthesis, ribose-5P => PRPP (M00005)
- Pentose phosphate pathway, oxidative phase, glucose-6P => ribulose-5P (M00006)
- Glycolysis (Embden-Meyerhof pathway), glucose => pyruvate (M00001)
- Pentose phosphate pathway, non-oxidative phase, fructose-6P => ribose-5P (M00007)
- Citrate cycle (TCA cycle, Krebs cycle) (M00009)
- Glycine cleavage system (M00621)
- Phosphate acetyltransferase-acetate kinase pathway, acetyl-CoA => acetate (M00579)
- CAM (Crassulacean acid metabolism), dark (M00168)
- Pyruvate oxidation, pyruvate => acetyl-CoA (M00307)
